Exchange/demand reaction in an organism or community that the file does not name
Subsystem of iECH74115_1262 (pascalaldo/bigg_models_data), a genome-scale metabolic model of an organism or community that the file does not name. It holds 173 reactions.
The model file names no subsystems; reactions are grouped by the subsystem or pathway that their identifiers have in BiGG, VMH, KEGG or MetaCyc, so a group may be only a fragment of its pathway.

Boundary reactions, cytosol, leaves the system: 5'-deoxyribose; S-Adenosyl-4-methylthio-2-oxobutanoate.
Boundary reactions, extracellular space, leaves the system: 1,5-Diaminopentane; 2-Dehydro-3-deoxy-D-gluconate; 4-Aminobutanoate; 4-Hydroxyphenylacetaldehyde; Acetate; Acetoacetate; Acetaldehyde; N-Acetyl-D-galactosamine; N-Acetyl-D-glucosamine; N-Acetyl-D-mannosamine; N-Acetylneuraminate; Adenine; Adenosine; Adenosylcobalamin; 2-Oxoglutarate; D-Alanyl-D-alanine; Allantoin; AMP; Arbutin; arsenite; Biotin; Butyrate (n-C4:0); butanesulfonate; Cobinamide; Cadmium; Cys-Gly; Choline; N,N'-diacetylchitobiose; Citrate; CMP; L-Carnitine; Cytosine; Cyanate; Cytidine; Deoxycytidine; Dodecanoate (n-C12:0); Deoxyguanosine; Deoxyinosine; Dimethyl sulfide; Dimethyl sulfoxide; Dopamine; dTMP; Deoxyuridine; Ethanolamine; ethanesulfonate; Ethanol; Formaldehyde; Ferrichrome; Formate; D-Fructose; D-Fructuronate; Fumarate; D-Glucose 6-phosphate; D-Galactose; Galactitol; D-Galacturonate; D-Glucosamine; gamma-butyrobetaine; D-Gluconate; D-Glucarate; D-Glucuronate; Glycine; Glycine betaine; Glycerol; Glycerol 3-phosphate; Glycolate; Guanosine; Oxidized glutathione; Reduced glutathione; GTP; Guanine; H2; Hydrogen peroxide; Hydrogen sulfide; Hexadecanoate (n-C16:0); Hg2+; Hypoxanthine; Indole; myo-Inositol; Inosine; Isethionic acid; Lactose; Maltose; Maltohexaose; Maltotriose; D-Mannose; D-Mannose 6-phosphate; Melibiose; Methanol; D-Mannitol; methanesulfonate; Nitrous oxide; Nicotinate; NMN; Nitric oxide; Nitrite; Nitrate; octadecanoate (n-C18:0); octadecenoate (n-C18:1); Ornithine; Orotate; Phenethylamine; Protoheme; Propionate (n-C3:0); Propanal; Phenylpropanoate; Phosphonate; Putrescine; Pyridoxamine; Pyridoxal; Pyridoxine; Pyruvate; L-Rhamnose; Shikimate; Sulfite; Spermidine; Succinate; Sucrose; sulfoacetate; Taurine; Thiamin; Thymine; Thymidine; trimethylamine; Trimethylamine N-oxide; Trehalose; Thiosulfate; tetradecanoate (n-C14:0); Tyramine; Uracil; Urea; Uridine; Xanthine; Xanthosine; 4-Hydroxyphenylacetate; 4-Aminobenzoate; cis-Aconitate; Tetrathionate; Oxaloacetate; 2-Deoxy-D-ribose; Diacetyl; cellobiose; (R,R)-2,3-Butanediol; 1,3-Propanediol; Benzoate; Phenylacetic acid; Salicin; D Galactosamine; Raffinose.
Boundary reactions, extracellular space, both ways: Calcium; Cob(I)alamin; Chloride; CO2; Co2+; Cu2+; Fe2+; Fe3+; H+; H2O; potassium; magnesium; Mn2+; Molybdate; Sodium; Ammonium; nickel; O2; Phosphate; Selenate; Sulfate; Zinc.